Carbon metabolism - Fictibacillus enclensis
KEGG pathway fec01200
Organism: Fictibacillus enclensis (Prokaryotes > Bacteria > Bacilli > Fictibacillus)
The steps and any description are KEGG's general ones. This genome's genes are matched to them by orthology.
Only part of this genome's gene assignments is listed here.
Class: Pathway map

Carbon metabolism is the most basic aspect of life. This map presents an overall view of central carbon metabolism, where the number of carbons is shown for each compound denoted by a circle, excluding a cofactor (CoA, CoM, THF, or THMPT) that is replaced by an asterisk. The map contains carbon utilization pathways of glycolysis (map00010), pentose phosphate pathway (map00030), and citrate cycle (map00020), and six known carbon fixation pathways (map00710 and map00720) as well as some pathways of methane metabolism (map00680). The six carbon fixation pathways are: (1) reductive pentose phosphate cycle (Calvin cycle) in plants and cyanobacteria that perform oxygenic photosynthesis, (2) reductive citrate cycle in photosynthetic green sulfur bacteria and some chemolithoautotrophs, (3) 3-hydroxypropionate bi-cycle in photosynthetic green nonsulfur bacteria, two variants of 4-hydroxybutyrate pathways in Crenarchaeota called (4) hydroxypropionate-hydroxybutyrate cycle and (5) dicarboxylate-hydroxybutyrate cycle, and (6) reductive acetyl-CoA pathway in methanogenic bacteria.

Glycolysis (Embden-Meyerhof pathway), glucose => pyruvate (module M00001, complete in this genome):
Step 1: alpha-D-Glucose => alpha-D-Glucose 6-phosphate. ATP + alpha-D-Glucose <=> ADP + alpha-D-Glucose 6-phosphate (R01786, EC 2.7.1.2). Catalysed by glucokinase: QNH15_15260, QNH15_21780, QNH15_25795.
Step 2: alpha-D-Glucose 6-phosphate <=> D-Fructose 6-phosphate. Reaction R13199.
Step 3: D-Fructose 6-phosphate => D-Fructose 1,6-bisphosphate. ATP + D-Fructose 6-phosphate <=> ADP + D-Fructose 1,6-bisphosphate (R00756, EC 2.7.1.11). Catalysed by 6-phosphofructokinase 1: pfkA (QNH15_17480).
Step 4: D-Fructose 1,6-bisphosphate <=> Glycerone phosphate + D-Glyceraldehyde 3-phosphate. Reaction R01068.
Step 5: Glycerone phosphate <=> D-Glyceraldehyde 3-phosphate. D-Glyceraldehyde 3-phosphate <=> Glycerone phosphate (R01015, EC 5.3.1.1). Catalysed by triosephosphate isomerase (TIM): tpiA (QNH15_21125).
Step 6: D-Glyceraldehyde 3-phosphate <=> 3-Phospho-D-glyceroyl phosphate. D-Glyceraldehyde 3-phosphate + Orthophosphate + NAD+ <=> 3-Phospho-D-glyceroyl phosphate + NADH + H+ (R01061, EC 1.2.1.12, 1.2.1.59). Catalysed by glyceraldehyde 3-phosphate dehydrogenase (phosphorylating): gap (QNH15_21135); glyceraldehyde-3-phosphate dehydrogenase (NAD(P)+) (phosphorylating): QNH15_17405. Alternatively: D-Glyceraldehyde 3-phosphate + Orthophosphate + NADP+ <=> 3-Phospho-D-glyceroyl phosphate + NADPH + H+ (R01063, EC 1.2.1.59). Catalysed by glyceraldehyde-3-phosphate dehydrogenase (NAD(P)+) (phosphorylating): QNH15_17405.
Step 7: 3-Phospho-D-glyceroyl phosphate <=> 3-Phospho-D-glycerate. ATP + 3-Phospho-D-glycerate <=> ADP + 3-Phospho-D-glyceroyl phosphate (R01512, EC 2.7.2.3). Catalysed by phosphoglycerate kinase: QNH15_21130.
Step 8: 3-Phospho-D-glycerate <=> 2-Phospho-D-glycerate. 2-Phospho-D-glycerate <=> 3-Phospho-D-glycerate (R01518, EC 5.4.2.12). Catalysed by 2,3-bisphosphoglycerate-independent phosphoglycerate mutase: gpmI (QNH15_21120).
Step 9: 2-Phospho-D-glycerate <=> Phosphoenolpyruvate. 2-Phospho-D-glycerate <=> Phosphoenolpyruvate + H2O (R00658, EC 4.2.1.11). Catalysed by enolase 1/2/3: eno (QNH15_21115).
Step 10: Phosphoenolpyruvate => Pyruvate. ATP + Pyruvate <=> ADP + Phosphoenolpyruvate (R00200, EC 2.7.1.40). Catalysed by pyruvate kinase: pyk (QNH15_17475).

Citrate cycle, second carbon oxidation, 2-oxoglutarate => oxaloacetate (module M00011, complete in this genome):
Step 1: 2-Oxoglutarate + Enzyme N6-(lipoyl)lysine => [Dihydrolipoyllysine-residue succinyltransferase] S-succinyldihydrolipoyllysine. Reaction R00621 then R03316 or R01700.
Step 2: [Dihydrolipoyllysine-residue succinyltransferase] S-succinyldihydrolipoyllysine => Succinyl-CoA + Enzyme N6-(dihydrolipoyl)lysine. Succinyl-CoA + Enzyme N6-(dihydrolipoyl)lysine <=> CoA + [Dihydrolipoyllysine-residue succinyltransferase] S-succinyldihydrolipoyllysine (R02570, EC 2.3.1.61). Catalysed by 2-oxoglutarate dehydrogenase E2 component (dihydrolipoamide succinyltransferase): odhB (QNH15_12720).
Step 3: Enzyme N6-(dihydrolipoyl)lysine => Enzyme N6-(lipoyl)lysine. Enzyme N6-(dihydrolipoyl)lysine + NAD+ <=> Enzyme N6-(lipoyl)lysine + NADH + H+ (R07618, EC 1.8.1.4). Catalysed by dihydrolipoyl dehydrogenase: lpdA (QNH15_05260), lpdA (QNH15_10330), lpdA (QNH15_13675), lpdA (QNH15_14950).
  Alternative to steps 1-2: 2-Oxoglutarate <=> Succinyl-CoA. 2 Reduced ferredoxin + Succinyl-CoA + CO2 + 2 H+ <=> 2 Oxidized ferredoxin + 2-Oxoglutarate + CoA (R01197, EC 1.2.7.11, 1.2.7.3). Catalysed by 2-oxoglutarate/2-oxoacid ferredoxin oxidoreductase subunit alpha: QNH15_11480; 2-oxoglutarate/2-oxoacid ferredoxin oxidoreductase subunit beta: QNH15_11485.
Step 4: Succinyl-CoA <=> Succinate. ATP + Succinate + CoA <=> ADP + Orthophosphate + Succinyl-CoA (R00405, EC 6.2.1.5). Catalysed by succinyl-CoA synthetase alpha subunit: sucD (QNH15_11045); succinyl-CoA synthetase beta subunit: sucC (QNH15_11040). Alternatively: Succinyl-CoA + Acetate <=> Acetyl-CoA + Succinate (R10343, EC 2.8.3.18). Catalysed by succinyl-CoA:acetate CoA-transferase: QNH15_18540.
Step 5: Succinate <=> Fumarate. Quinone + Succinate <=> Hydroquinone + Fumarate (R02164, EC 1.3.5.1). Catalysed by succinate dehydrogenase flavoprotein subunit: sdhA (QNH15_17185); succinate dehydrogenase iron-sulfur subunit: sdhB (QNH15_17180).
Step 6: Fumarate <=> (S)-Malate. (S)-Malate <=> Fumarate + H2O (R01082, EC 4.2.1.2). Catalysed by fumarate hydratase, class I: QNH15_04150; fumarate hydratase subunit alpha: QNH15_21030; fumarate hydratase subunit beta: QNH15_21025.
Step 7: (S)-Malate => Oxaloacetate. (S)-Malate + NAD+ <=> Oxaloacetate + NADH + H+ (R00342, EC 1.1.1.37). Catalysed by malate dehydrogenase: mdh (QNH15_17445). Alternatively: (S)-Malate + Quinone <=> Oxaloacetate + Hydroquinone (R00361, EC 1.1.5.4). Catalysed by malate dehydrogenase (quinone): QNH15_02845.

Glyoxylate cycle (module M00012, complete in this genome):
Step 1: Acetyl-CoA + Oxaloacetate <=> Citrate. Citrate + CoA <=> Acetyl-CoA + H2O + Oxaloacetate (R00351, EC 2.3.3.5). Catalysed by 2-methylcitrate synthase: citZ (QNH15_17455).
Step 2: Citrate => cis-Aconitate. Citrate <=> cis-Aconitate + H2O (R01325, EC 4.2.1.3). Catalysed by aconitate hydratase A / 2-methylisocitrate dehydratase: acnA (QNH15_12190).
Step 3: cis-Aconitate => Isocitrate. Isocitrate <=> cis-Aconitate + H2O (R01900, EC 4.2.1.3). Catalysed by aconitate hydratase A / 2-methylisocitrate dehydratase: acnA.
Step 4: Isocitrate => Glyoxylate. Isocitrate <=> Succinate + Glyoxylate (R00479, EC 4.1.3.1). Catalysed by isocitrate/methylisocitrate lyase: aceA (QNH15_06005).
Step 5: Acetyl-CoA + Glyoxylate <=> (S)-Malate. (S)-Malate + CoA <=> Acetyl-CoA + H2O + Glyoxylate (R00472, EC 2.3.3.9). Catalysed by malate synthase: QNH15_13245.
Step 6: (S)-Malate <=> Oxaloacetate. Reaction R00342 (mdh), as in step 7 of module M00011.

Glycine cleavage system (module M00621, complete in this genome):
Step 1: Glycine + Lipoylprotein <=> [Protein]-S8-aminomethyldihydrolipoyllysine + CO2 (R03425, EC 1.4.4.2). Catalysed by glycine cleavage system P protein (glycine dehydrogenase) subunit 1: gcvPA (QNH15_15150); glycine cleavage system P protein (glycine dehydrogenase) subunit 2: gcvPB (QNH15_15145).
Step 2: [Protein]-S8-aminomethyldihydrolipoyllysine + Tetrahydrofolate <=> Dihydrolipoylprotein + 5,10-Methylenetetrahydrofolate + Ammonia (R04125, EC 2.1.2.10). Catalysed by glycine cleavage system T protein (aminomethyltransferase): gcvT (QNH15_15155).
Step 3: Dihydrolipoylprotein => Lipoylprotein. Dihydrolipoylprotein + NAD+ <=> Lipoylprotein + NADH + H+ (R03815, EC 1.8.1.4). Catalysed by dihydrolipoyl dehydrogenase: lpdA.
Step 4: From the substrate of step 2: Glycine + Tetrahydrofolate => Ammonia + 5,10-Methylenetetrahydrofolate. Glycine + Tetrahydrofolate + NAD+ <=> 5,10-Methylenetetrahydrofolate + Ammonia + CO2 + NADH + H+ (R01221, EC 1.4.1.27). Catalysed by glycine cleavage system P protein (glycine dehydrogenase) subunit 1: gcvPA; glycine cleavage system P protein (glycine dehydrogenase) subunit 2: gcvPB; dihydrolipoyl dehydrogenase: lpdA; glycine cleavage system T protein (aminomethyltransferase): gcvT; glycine cleavage system H protein: gcvH (QNH15_20165).

Formaldehyde assimilation, ribulose monophosphate pathway (module M00345, complete in this genome):
Step 1: D-Ribulose 5-phosphate + Formaldehyde <=> D-arabino-Hex-3-ulose 6-phosphate (R05338, EC 4.1.2.43). Catalysed by 3-hexulose-6-phosphate synthase: hxlA (QNH15_20745).
Step 2: D-arabino-Hex-3-ulose 6-phosphate <=> D-Fructose 6-phosphate (R05339, EC 5.3.1.27). Catalysed by 6-phospho-3-hexuloisomerase: hxlB (QNH15_16510), hxlB (QNH15_20750).
Step 3: D-Fructose 6-phosphate => D-Fructose 1,6-bisphosphate. Reaction R00756 (pfkA), as in step 3 of module M00001.
Step 4: D-Fructose 1,6-bisphosphate <=> D-Glyceraldehyde 3-phosphate. Reaction R01068.

Citrate cycle, first carbon oxidation, oxaloacetate => 2-oxoglutarate (module M00010, complete in this genome):
Step 1: Oxaloacetate + Acetyl-CoA <=> Citrate. Reaction R00351 (citZ), as in step 1 of module M00012.
Step 2: Citrate => Isocitrate. Reaction R01325 (acnA), as in step 2 of module M00012. Then: Reaction R01900 (acnA), as in step 3 of module M00012. Alternatively: Citrate <=> Isocitrate (R01324, EC 4.2.1.3). Catalysed by aconitate hydratase A / 2-methylisocitrate dehydratase: acnA.
Step 3: Isocitrate => 2-Oxoglutarate. Isocitrate + NADP+ <=> Oxalosuccinate + NADPH + H+ (R01899, EC 1.1.1.42). Catalysed by isocitrate dehydrogenase: icd (QNH15_17450). Then: Oxalosuccinate <=> 2-Oxoglutarate + CO2 (R00268, EC 1.1.1.42). Catalysed by isocitrate dehydrogenase: icd. Alternatively: Isocitrate + NADP+ <=> 2-Oxoglutarate + CO2 + NADPH + H+ (R00267, EC 1.1.1.42). Catalysed by isocitrate dehydrogenase: icd.

Pentose phosphate pathway, non-oxidative phase, fructose-6P => ribose-5P (module M00007, complete in this genome):
Step 1: D-Fructose 6-phosphate + D-Glyceraldehyde 3-phosphate <=> D-Erythrose 4-phosphate + D-Xylulose 5-phosphate. Reaction R01067.
Step 2: D-Erythrose 4-phosphate + D-Fructose 6-phosphate <=> Sedoheptulose 7-phosphate + D-Glyceraldehyde 3-phosphate. Sedoheptulose 7-phosphate + D-Glyceraldehyde 3-phosphate <=> D-Erythrose 4-phosphate + D-Fructose 6-phosphate (R08575, EC 2.2.1.2). Catalysed by transaldolase: fsa (QNH15_25235).
Step 3: Sedoheptulose 7-phosphate + D-Glyceraldehyde 3-phosphate <=> D-Ribose 5-phosphate + D-Xylulose 5-phosphate. Reaction R01641.
Step 4: D-Xylulose 5-phosphate <=> D-Ribulose 5-phosphate. D-Ribulose 5-phosphate <=> D-Xylulose 5-phosphate (R01529, EC 5.1.3.1). Catalysed by ribulose-phosphate 3-epimerase: rpe (QNH15_10890).
Step 5: D-Ribulose 5-phosphate <=> D-Ribose 5-phosphate. D-Ribose 5-phosphate <=> D-Ribulose 5-phosphate (R01056, EC 5.3.1.6). Catalysed by ribose 5-phosphate isomerase A: rpiA (QNH15_08610); ribose 5-phosphate isomerase B: rpiB (QNH15_22190), rpiB (QNH15_25130).

Cysteine biosynthesis, serine => cysteine (module M00021, complete in this genome):
Step 1: L-Serine => O-Acetyl-L-serine. L-Serine + Acetyl-CoA <=> O-Acetyl-L-serine + CoA (R00586, EC 2.3.1.30). Catalysed by serine O-acetyltransferase: cysE (QNH15_00595).
Step 2: O-Acetyl-L-serine + Hydrogen sulfide => L-Cysteine. O-Acetyl-L-serine + Hydrogen sulfide <=> L-Cysteine + Acetate (R00897, EC 2.5.1.47). Catalysed by cysteine synthase: cysK (QNH15_00400), cysK (QNH15_17860).

Phosphate acetyltransferase-acetate kinase pathway, acetyl-CoA => acetate (module M00579, complete in this genome):
Step 1: Acetyl-CoA <=> Acetyl phosphate. Acetyl-CoA + Orthophosphate <=> CoA + Acetyl phosphate (R00230, EC 2.3.1.8). Catalysed by phosphate acetyltransferase: pta (QNH15_25410).
Step 2: Acetyl phosphate <=> Acetate. ATP + Acetate <=> ADP + Acetyl phosphate (R00315, EC 2.7.2.1). Catalysed by acetate kinase: QNH15_17595.

Reductive citrate cycle (Arnon-Buchanan cycle) (module M00173, partly present):
Step 1: Acetyl-CoA <=> Pyruvate. 2 Reduced ferredoxin + Acetyl-CoA + CO2 + 2 H+ <=> 2 Oxidized ferredoxin + Pyruvate + CoA (R01196, EC 1.2.7.11). Catalysed by 2-oxoglutarate/2-oxoacid ferredoxin oxidoreductase subunit alpha: QNH15_11480; 2-oxoglutarate/2-oxoacid ferredoxin oxidoreductase subunit beta: QNH15_11485.
Step 2: Pyruvate => Phosphoenolpyruvate. Reaction R00199 or R00206.
Step 3: Phosphoenolpyruvate => Oxaloacetate. Orthophosphate + Oxaloacetate <=> H2O + Phosphoenolpyruvate + CO2 (R00345, EC 4.1.1.31). Catalysed by phosphoenolpyruvate carboxylase: ppc (QNH15_06875).
  Alternative to steps 2-3: Pyruvate => Oxaloacetate. ATP + Pyruvate + HCO3- <=> ADP + Orthophosphate + Oxaloacetate (R00344, EC 6.4.1.1). Catalysed by pyruvate carboxylase: pyc (QNH15_10430).
Step 4: Oxaloacetate <=> (S)-Malate. Reaction R00342 (mdh), as in step 7 of module M00011.
Step 5: (S)-Malate <=> Fumarate. Reaction R01082 (QNH15_04150, QNH15_21030, QNH15_21025), as in step 6 of module M00011.
Step 6: Fumarate <=> Succinate. Reaction R02164 (sdhA, sdhB), as in step 5 of module M00011.
Step 7: Succinate <=> Succinyl-CoA. Reaction R00405 (sucD, sucC), as in step 4 of module M00011.
Step 8: Succinyl-CoA <=> 2-Oxoglutarate. Reaction R01197 (QNH15_11480, QNH15_11485), as in the alternative to steps 1-2 of module M00011.
Step 9: 2-Oxoglutarate <=> Isocitrate. Reaction R00267 (icd), as in step 3 of module M00010.
Step 10: Isocitrate => cis-Aconitate. Reaction R01900 (acnA), as in step 3 of module M00012.
Step 11: cis-Aconitate => Citrate. Reaction R01325 (acnA), as in step 2 of module M00012.
Step 12: Citrate => (3S)-Citryl-CoA. Reaction R01322.
Step 13: (3S)-Citryl-CoA => Oxaloacetate + Acetyl-CoA. Reaction R00354.

Pentose phosphate pathway (Pentose phosphate cycle) (module M00004, partly present):
Step 1: beta-D-Glucose 6-phosphate => D-Glucono-1,5-lactone 6-phosphate. beta-D-Glucose 6-phosphate + NADP+ <=> D-Glucono-1,5-lactone 6-phosphate + NADPH + H+ (R02736, EC 1.1.1.363, 1.1.1.49). Catalysed by glucose-6-phosphate 1-dehydrogenase: zwf (QNH15_12280). Alternatively: beta-D-Glucose 6-phosphate + NAD+ <=> D-Glucono-1,5-lactone 6-phosphate + NADH + H+ (R10907, EC 1.1.1.363). Catalysed by glucose-6-phosphate 1-dehydrogenase: zwf.
Step 2: D-Glucono-1,5-lactone 6-phosphate => 6-Phospho-D-gluconate. Reaction R02035.
Step 3: 6-Phospho-D-gluconate => D-Ribulose 5-phosphate. 6-Phospho-D-gluconate + NADP+ <=> D-Ribulose 5-phosphate + CO2 + NADPH + H+ (R01528, EC 1.1.1.44). Catalysed by 6-phosphogluconate dehydrogenase: gndA (QNH15_07330), gnd (QNH15_09175), gnd (QNH15_25115). Alternatively: 6-Phospho-D-gluconate + NAD+ <=> D-Ribulose 5-phosphate + CO2 + NADH + H+ (R10221, EC 1.1.1.343). Catalysed by 6-phosphogluconate dehydrogenase: gndA, gnd.
Step 4: D-Ribulose 5-phosphate <=> D-Xylulose 5-phosphate. Reaction R01529 (rpe), as in step 4 of module M00007.
Step 5: From the product of step 3: D-Ribulose 5-phosphate <=> D-Ribose 5-phosphate. Reaction R01056 (rpiA, rpiB), as in step 5 of module M00007.
Step 6: D-Ribose 5-phosphate + D-Xylulose 5-phosphate <=> Sedoheptulose 7-phosphate + D-Glyceraldehyde 3-phosphate. Reaction R01641.
Step 7: Sedoheptulose 7-phosphate + D-Glyceraldehyde 3-phosphate <=> D-Erythrose 4-phosphate + D-Fructose 6-phosphate. Reaction R08575 (fsa), as in step 2 of module M00007.
Step 8: D-Erythrose 4-phosphate + D-Xylulose 5-phosphate <=> D-Fructose 6-phosphate + D-Glyceraldehyde 3-phosphate. Reaction R01067.
Step 9: D-Fructose 6-phosphate <=> alpha-D-Glucose 6-phosphate. Reaction R13199.
Step 10: alpha-D-Glucose 6-phosphate => beta-D-Glucose 6-phosphate. Reaction R02739.

Serine biosynthesis, glycerate-3P => serine (module M00020, partly present):
Step 1: 3-Phospho-D-glycerate => 3-Phosphonooxypyruvate. 3-Phospho-D-glycerate + NAD+ <=> 3-Phosphonooxypyruvate + NADH + H+ (R01513, EC 1.1.1.95). Catalysed by D-3-phosphoglycerate dehydrogenase / 2-oxoglutarate reductase: QNH15_22325.
Step 2: 3-Phosphonooxypyruvate => O-Phospho-L-serine. O-Phospho-L-serine + 2-Oxoglutarate <=> 3-Phosphonooxypyruvate + L-Glutamate (R04173, EC 2.6.1.52). Catalysed by phosphoserine aminotransferase: serC (QNH15_05005).
Step 3: O-Phospho-L-serine => L-Serine. Reaction R00582.

Further reactions:
  Acetyl-CoA => Malonyl-CoA. ATP + Acetyl-CoA + HCO3- <=> ADP + Orthophosphate + Malonyl-CoA (R00742, EC 6.4.1.2). Catalysed by acetyl-CoA carboxylase, biotin carboxylase subunit: QNH15_10585, accC (QNH15_15040); acetyl-CoA carboxylase carboxyl transferase subunit alpha: QNH15_17485; acetyl-CoA carboxylase carboxyl transferase subunit beta: accD (QNH15_17490); acetyl-CoA carboxylase biotin carboxyl carrier protein: accB (QNH15_15045).
  Acetoacetyl-CoA <=> Acetyl-CoA. 2 Acetyl-CoA <=> CoA + Acetoacetyl-CoA (R00238, EC 2.3.1.9). Catalysed by acetyl-CoA C-acetyltransferase: QNH15_01695, QNH15_13865, QNH15_14775, QNH15_18270, QNH15_25295.
  D-Fructose 1,6-bisphosphate => D-Fructose 6-phosphate. D-Fructose 1,6-bisphosphate + H2O <=> D-Fructose 6-phosphate + Orthophosphate (R00762, EC 3.1.3.11). Catalysed by fructose-1,6-bisphosphatase II: glpX (QNH15_22175), glpX (QNH15_25225).
  Glycine => L-Serine. 5,10-Methylenetetrahydrofolate + Glycine + H2O <=> Tetrahydrofolate + L-Serine (R00945, EC 2.1.2.1). Catalysed by glycine hydroxymethyltransferase: glyA (QNH15_25105).
  (S)-Malate <=> Pyruvate. (S)-Malate + NAD+ <=> Pyruvate + CO2 + NADH + H+ (R00214, EC 1.1.1.38). Catalysed by malate dehydrogenase (oxaloacetate-decarboxylating): QNH15_13250, QNH15_17500.
  Acetate => Acetyl-CoA. ATP + Acetate + CoA <=> AMP + Diphosphate + Acetyl-CoA (R00235, EC 6.2.1.1). Catalysed by acetyl-CoA synthetase: QNH15_17630, acsA (QNH15_17690).
  Formate + Tetrahydrofolate => 10-Formyltetrahydrofolate. Tetrahydrofolate + Formate + ATP <=> ADP + Orthophosphate + 10-Formyltetrahydrofolate (R00943, EC 6.3.4.3). Catalysed by formate--tetrahydrofolate ligase: QNH15_12385.
  3-Oxopropanoate => Acetyl-CoA. 3-Oxopropanoate + CoA + NAD+ <=> Acetyl-CoA + CO2 + NADH + H+ (R00705, EC 1.2.1.18, 1.2.1.27). Catalysed by malonate-semialdehyde dehydrogenase (acetylating) / methylmalonate-semialdehyde dehydrogenase: QNH15_01795.
  3-Oxopropanoate => Acetyl-CoA. 3-Oxopropanoate + CoA + NADP+ <=> Acetyl-CoA + CO2 + NADPH + H+ (R00706, EC 1.2.1.18). Catalysed by malonate-semialdehyde dehydrogenase (acetylating) / methylmalonate-semialdehyde dehydrogenase: QNH15_01795.
  Oxaloacetate => Phosphoenolpyruvate. ATP + Oxaloacetate <=> ADP + Phosphoenolpyruvate + CO2 (R00341, EC 4.1.1.49). Catalysed by phosphoenolpyruvate carboxykinase (ATP): pckA (QNH15_17980).
  (Z)-But-2-ene-1,2,3-tricarboxylate <=> (2S,3R)-3-Hydroxybutane-1,2,3-tricarboxylate. (2S,3R)-3-Hydroxybutane-1,2,3-tricarboxylate <=> (Z)-But-2-ene-1,2,3-tricarboxylate + H2O (R04425, EC 4.2.1.99). Catalysed by aconitate hydratase A / 2-methylisocitrate dehydratase: acnA.
  Pyruvate => Acetyl-CoA. Pyruvate + CoA + NAD+ <=> Acetyl-CoA + CO2 + NADH + H+ (R00209, EC 1.2.1.104). Catalysed by pyruvate dehydrogenase E1 component subunit alpha: pdhA (QNH15_10315); pyruvate dehydrogenase E1 component subunit beta: QNH15_05250, QNH15_10320; dihydrolipoyl dehydrogenase: lpdA; pyruvate dehydrogenase E2 component (dihydrolipoyllysine-residue acetyltransferase): QNH15_05255, QNH15_10325, QNH15_13680.
  (S)-3-Hydroxybutanoyl-CoA <=> Acetoacetyl-CoA. (S)-3-Hydroxybutanoyl-CoA + NADP+ <=> Acetoacetyl-CoA + NADPH + H+ (R01976, EC 1.1.1.157). Catalysed by 3-hydroxybutyryl-CoA dehydrogenase: QNH15_25290.
  2-Oxoglutarate => Succinyl-CoA. 2-Oxoglutarate + CoA + NAD+ <=> Succinyl-CoA + CO2 + NADH + H+ (R08549, EC 1.2.1.105). Catalysed by dihydrolipoyl dehydrogenase: lpdA; 2-oxoglutarate dehydrogenase E2 component (dihydrolipoamide succinyltransferase): odhB.
  L-Serine => Ammonia + Pyruvate. L-Serine <=> Pyruvate + Ammonia (R00220, EC 4.3.1.17, 4.3.1.19). Catalysed by L-serine dehydratase: sdaAB (QNH15_10925), sdaAA (QNH15_10930); threonine dehydratase: eutB (QNH15_07120), ilvA (QNH15_22785).
  Formate => CO2. Formate + NAD+ <=> H+ + CO2 + NADH (R00519, EC 1.17.1.9). Catalysed by formate dehydrogenase major subunit: fdhF (QNH15_12875), fdhF (QNH15_18440), fdhF (QNH15_23095), fdhF (QNH15_24490).
  D-Gluconic acid => 6-Phospho-D-gluconate. ATP + D-Gluconic acid <=> ADP + 6-Phospho-D-gluconate (R01737, EC 2.7.1.12). Catalysed by gluconokinase: gntK (QNH15_25110).
  Formaldehyde => Formate. Formaldehyde + NAD+ + H2O <=> Formate + NADH + H+ (R00604, EC 1.2.1.46). Catalysed by glutathione-independent formaldehyde dehydrogenase: fdhA (QNH15_16025).
  Formaldehyde => Formate. S-(Hydroxymethyl)glutathione + NAD+ <=> S-Formylglutathione + NADH + H+ (R06983, EC 1.1.1.284). Catalysed by S-(hydroxymethyl)glutathione dehydrogenase / alcohol dehydrogenase: QNH15_20760, QNH15_23060.

Modules complete in this genome:
  Cysteine biosynthesis, serine => cysteine (M00021)
  Formaldehyde assimilation, ribulose monophosphate pathway (M00345)
  Citrate cycle, first carbon oxidation, oxaloacetate => 2-oxoglutarate (M00010)
  Citrate cycle, second carbon oxidation, 2-oxoglutarate => oxaloacetate (M00011)
  Glyoxylate cycle (M00012)
  Glycolysis, core module involving three-carbon compounds (M00002)
  Glycolysis (Embden-Meyerhof pathway), glucose => pyruvate (M00001)
  Pentose phosphate pathway, non-oxidative phase, fructose-6P => ribose-5P (M00007)
  Glycine cleavage system (M00621)
  Phosphate acetyltransferase-acetate kinase pathway, acetyl-CoA => acetate (M00579)
  Pentose phosphate pathway, archaea, fructose-6P => ribose-5P (M00580)
  CAM (Crassulacean acid metabolism), dark (M00168)
  Pyruvate oxidation, pyruvate => acetyl-CoA (M00307)
